One subsystem of AGORA 1.03 Clostridium innocuum 2959, a genome-scale metabolic model of Clostridium innocuum 2959: 13 reactions and 21 genes.

1. N-Acetyl-D-Mannosamine Kinase, EC 2.7.1.60
   N-acetyl-D-mannosamine + ATP → N-acetyl-D-mannosamine 6-phosphate(2-) + ADP + H+  (cytosol)
   Genes: g.32468.CDS.180 or g.32468.CDS.2232

2. N-acetylmannosamine 6-phosphate epimerase, EC 5.1.3.9
   N-acetyl-D-mannosamine 6-phosphate(2-) ⇌ N-acetyl-D-glucosamine 6-phosphate(2-)  (cytosol)
   Genes: g.32468.CDS.1145 or g.32468.CDS.2327 or g.32468.CDS.2714

3. Phosphoacetylglucosamine Mutase, EC 5.4.2.3
   N-acetyl-D-glucosamine 6-phosphate(2-) ⇌ N-Acetyl-D-glucosamine 1-phosphate  (cytosol)
   Genes: g.32468.CDS.4862

4. UDP-N-Acetylglucosamine Diphosphorylase, EC 2.7.7.23
   N-Acetyl-D-glucosamine 1-phosphate + H+ + UTP → Diphosphate + UDP-N-acetyl-alpha-D-glucosamine(2-)  (cytosol)
   Genes: 999413.4.peg.1165

5. UDP-N-acetylglucosamine 2-epimerase, EC 5.1.3.14
   UDP-N-acetyl-alpha-D-glucosamine(2-) ⇌ UDP-N-acetyl-D-mannosamine  (cytosol)
   Genes: unknown gene

6. beta-1,4-N-acetylmannosaminyltransferase
   UDP-N-acetyl-D-mannosamine + Undecaprenyl diphospho N-acetyl-glucosamine ⇌ N-Acetyl-beta-D-mannosaminyl-1,4-N-acetyl-D- glucosaminyldiphosphoundecaprenol + H+ + UDP  (cytosol)
   Genes: unknown gene

7. UDP-N-Acetylglucosamine 4-Epimerase, EC 5.1.3.2, 5.1.3.7
   UDP-N-acetyl-alpha-D-glucosamine(2-) ⇌ UDP-N-acetyl-D-galactosamine(2-)  (cytosol)
   Genes: g.32468.CDS.509 or g.32468.CDS.823

8. UDP-N-acetylglucosamine 1-carboxyvinyltransferase (EC 2.5.1.7)
   Phosphoenolpyruvate + UDP-N-acetyl-alpha-D-glucosamine(2-) ⇌ phosphate + UDP-N-acetyl-3-O-(1-carboxyvinyl)-D-glucosamine  (cytosol)
   Genes: g.32468.CDS.1532

9. N-Acetylglucosamine-6-Phosphate Deacetylase, EC 3.5.1.25
   N-acetyl-D-glucosamine 6-phosphate(2-) + H2O → acetate + D-Glucosamine 6-phosphate  (cytosol)
   Genes: g.32468.CDS.2924 or g.32468.CDS.3279 or g.32468.CDS.1661

10. Glucosamine-6-Phosphate Deaminase, EC 3.5.99.6
   D-Glucosamine 6-phosphate + H2O → D-Fructose 6-phosphate + Ammonium  (cytosol)
   Genes: g.32468.CDS.752 or g.32468.CDS.1236 or g.32468.CDS.755 or g.32468.CDS.2560 or g.32468.CDS.735

11. Glutamine-Fructose-6-Phosphate Transaminase, EC 2.6.1.16
   D-Fructose 6-phosphate + L-glutamine → D-Glucosamine 6-phosphate + L-glutamate(1-)  (cytosol)
   Genes: 999413.4.peg.1715

12. CDPglucose 4,6-hydro-lyase
   CDPglucose → CDP-4-dehydro-6-deoxy-D-glucose + H2O  (cytosol)
   Genes: g.32468.CDS.4349

13. UDPgalactopyranose mutase, EC 5.4.99.9
   UDP-D-galactose(2-) → UDP-D-galacto-1,4-furanose  (cytosol)
   Genes: g.32468.CDS.322

Genes: g.32468.CDS.4862, g.32468.CDS.2924, g.32468.CDS.3279, g.32468.CDS.1661, g.32468.CDS.1145, g.32468.CDS.2327, g.32468.CDS.2714, g.32468.CDS.180, g.32468.CDS.2232, g.32468.CDS.4349, g.32468.CDS.752, g.32468.CDS.1236, g.32468.CDS.755, g.32468.CDS.2560, g.32468.CDS.735, 999413.4.peg.1715, g.32468.CDS.509, g.32468.CDS.823, g.32468.CDS.1532, 999413.4.peg.1165, g.32468.CDS.322

Subsystem: Aminosugar metabolism